One subsystem of KBase model GCF_000209675.1, a genome-scale metabolic model of Gallibacterium anatis UMN179: 5 reactions and 4 genes.
The model file names no subsystems; reactions are grouped by the subsystem or pathway that their identifiers have in BiGG, VMH, KEGG or MetaCyc, so a group may be only a fragment of its pathway.

1. 1D-myo-Inositol 1-phosphate phosphohydrolase, EC 3.1.3.25
   H2O + Inositol 1-phosphate → Phosphate + L-Inositol  (cytosol)
   Genes: UMN179_RS08990

2. 1D-myo-Inositol 4-phosphate phosphohydrolase, EC 3.1.3.25
   H2O + Inositol 4-phosphate → Phosphate + L-Inositol  (cytosol)
   Genes: UMN179_RS08990

3. 2,4,6/3,5-Pentahydroxycyclohexanone hydro-lyase, EC 4.2.1.44
   2-Inosose → H2O + DKDI  (cytosol)
   Genes: UMN179_RS08510

4. 3D-(3,5/4)-Trihydroxycyclohexane-1,2-dione acylhydrolase (decyclizing), EC 3.7.1.-, 3.7.1.22
   H2O + DKDI → H+ + 5-Deoxy glucuronic acid  (cytosol)
   Genes: UMN179_RS08515

5. 5-Deoxy-glucuranate isomerase, EC 5.3.1.-
   5-Deoxy glucuronic acid ⇌ DKH  (cytosol)
   Genes: UMN179_RS07385

Subsystem: Inositol phosphate metabolism